AGORA2 Enterococcus faecium HF50105: Pentose phosphate pathway
Organism: Enterococcus faecium HF50105
24 reactions and 22 genes.

1. Deoxyribokinase (DRBK), EC 2.7.1.15
   ATP + 2-deoxy-D-ribose -> 2-deoxy-D-ribose 5-phosphate(2-) + ADP + proton  (cytosol)
   Genes: SQY_RS05250

2. 2-Deoxy-D-ribose-5-phosphate acetaldehyde-lyase (DRPAr), EC 4.1.2.4
   2-deoxy-D-ribose 5-phosphate(2-) <-> Acetaldehyde + Glyceraldehyde 3-phosphate  (cytosol)
   Genes: SQY_RS03500

3. Transaldolase (TALA), EC 2.2.1.2
   Glyceraldehyde 3-phosphate + Sedoheptulose 7-phosphate <-> D-Erythrose 4-phosphate + D-Fructose 6-phosphate  (cytosol)
   Genes: 1157481.3.1029_41.peg

4. Sedoheptulose 1,7-bisphosphate D-glyceraldehyde-3-phosphate-lyase (FBA3), EC 4.1.2.13
   Sedoheptulose 1,7-bisphosphate <-> Dihydroxyacetone phosphate + D-Erythrose 4-phosphate  (cytosol)
   Genes: SQY_RS11670 or SQY_RS04860

5. Transketolase (TKT2), EC 2.2.1.1
   D-Erythrose 4-phosphate + D-xylulose 5-phosphate(2-) <-> D-Fructose 6-phosphate + Glyceraldehyde 3-phosphate  (cytosol)
   Genes: 1157481.3.1231_42.peg

6. Transketolase (TKT1), EC 2.2.1.1
   alpha-D-Ribose 5-phosphate + D-xylulose 5-phosphate(2-) <-> Glyceraldehyde 3-phosphate + Sedoheptulose 7-phosphate  (cytosol)
   Genes: 1157481.3.1231_42.peg

7. ATPSedoheptulose 7-phosphate 1-phosphotransferase (PFK_3), EC 2.7.1.11
   ATP + Sedoheptulose 7-phosphate -> ADP + proton + Sedoheptulose 1,7-bisphosphate  (cytosol)
   Genes: SQY_RS10670

8. 2-Deoxy-D-Ribose 1-Phosphate 1, 5-Phosphomutase Ec:5.4.2.7 (r0570)
   2-Deoxy-D-ribose 1-phosphate <-> 2-deoxy-D-ribose 5-phosphate(2-)  (cytosol)
   Genes: SQY_RS03530

9. beta-D-Glucose-6-phosphateNADP+ 1-oxoreductase (G6PBDH), EC 1.1.1.49
   beta-D-glucose 6-phosphate + Nicotinamide adenine dinucleotide phosphate <-> 6-phospho-D-glucono-1,5-lactone + proton + Nicotinamide adenine dinucleotide phosphate - reduced  (cytosol)
   Genes: 1157481.3.1625_46.peg

10. 6-Phosphogluconolactonase (PGL), EC 3.1.1.31
   6-phospho-D-glucono-1,5-lactone + Water -> 6-Phospho-D-gluconate + proton  (cytosol)
   Genes: 1157481.3.595_32.peg

11. Phosphogluconate Dehydrogenase (GND), EC 1.1.1.351, 1.1.1.44
   6-Phospho-D-gluconate + Nicotinamide adenine dinucleotide phosphate -> Carbon dioxide + Nicotinamide adenine dinucleotide phosphate - reduced + D-ribulose 5-phosphate(2-)  (cytosol)
   Genes: 1157481.3.1040_18.peg or 1157481.3.1506_18.peg

12. Ribulose 5-Phosphate 3-Epimerase (RPE), EC 5.1.3.1
   D-ribulose 5-phosphate(2-) <-> D-xylulose 5-phosphate(2-)  (cytosol)
   Genes: SQY_RS15170

13. D-Xylulose 5-phosphate D-glyceraldehyde-3-phosphate-lyase (XU5PG3PL), EC 4.1.2.22
   hydrogenphosphate + D-xylulose 5-phosphate(2-) -> Acetyl phosphate + Glyceraldehyde 3-phosphate + Water  (cytosol)
   Genes: SQY_RS07600

14. Ribose-5-Phosphate Isomerase (RPI), EC 5.3.1.6
   alpha-D-Ribose 5-phosphate <-> D-ribulose 5-phosphate(2-)  (cytosol)
   Genes: 1157481.3.61_39.peg

15. glucose 6-phosphate dehydrogenase (G6PDH2)
   D-Glucose 6-phosphate + Nicotinamide adenine dinucleotide phosphate -> 6-phospho-D-glucono-1,5-lactone + proton + Nicotinamide adenine dinucleotide phosphate - reduced  (cytosol)
   Genes: 1157481.3.1625_46.peg

16. gluconokinase (GNK), EC 2.7.1.12
   ATP + D-gluconate -> 6-Phospho-D-gluconate + ADP + proton  (cytosol)
   Genes: SQY_RS15585

17. beta-D-Glucose:NAD+ 1-oxoreductase (GNOX), EC 1.1.1.47
   beta D-glucose + Nicotinamide adenine dinucleotide <-> Gluconolactone + proton + Nicotinamide adenine dinucleotide - reduced  (cytosol)
   Genes: 1157481.3.1060_16.peg or 1157481.3.871_16.peg

18. beta-D-Glucose:NADP+ 1-oxoreductase (GNOXy), EC 1.1.1.47
   beta D-glucose + Nicotinamide adenine dinucleotide phosphate <-> Gluconolactone + proton + Nicotinamide adenine dinucleotide phosphate - reduced  (cytosol)
   Genes: 1157481.3.1060_16.peg or 1157481.3.871_16.peg

19. Phosphopentomutase (PPM), EC 5.4.2.-, 5.4.2.2, 5.4.2.7
   alpha-D-Ribose 1-phosphate <-> alpha-D-Ribose 5-phosphate  (cytosol)
   Genes: SQY_RS03530

20. Phosphoribosylpyrophosphate Synthetase (PRPPS), EC 2.7.6.1
   ATP + alpha-D-Ribose 5-phosphate <-> AMP + proton + 5-Phospho-alpha-D-ribose 1-diphosphate  (cytosol)
   Genes: SQY_RS15250 or SQY_RS13865

21. Ribokinase (RBK), EC 2.7.1.15
   ATP + D-ribose -> ADP + proton + alpha-D-Ribose 5-phosphate  (cytosol)
   Genes: SQY_RS05250

22. D-Ribulokinase (RBK_D), EC 2.7.1.47
   ATP + D-ribulose -> ADP + proton + D-ribulose 5-phosphate(2-)  (cytosol)
   Genes: SQY_RS06180

23. L-ribulokinase (L-ribulose) (RBK_L1), EC 2.7.1.16
   ATP + L-Ribulose -> ADP + proton + L-Ribulose 5-phosphate  (cytosol)
   Genes: SQY_RS06180

24. Xylulokinase (XYLK), EC 2.7.1.17
   ATP + D-xylulose -> ADP + proton + D-xylulose 5-phosphate(2-)  (cytosol)
   Genes: SQY_RS15500

Genes: SQY_RS05250, SQY_RS03500, SQY_RS11670, SQY_RS04860, 1157481.3.1625_46.peg, 1157481.3.1040_18.peg, 1157481.3.1506_18.peg, SQY_RS15585, 1157481.3.1060_16.peg, 1157481.3.871_16.peg, SQY_RS10670, 1157481.3.595_32.peg, SQY_RS03530, SQY_RS15250, SQY_RS13865, SQY_RS06180, SQY_RS15170, 1157481.3.61_39.peg, 1157481.3.1029_41.peg, 1157481.3.1231_42.peg, SQY_RS07600, SQY_RS15500